One subsystem of noduleModel (diCenzo-Lab/011_2023_Soybean_FBA), a genome-scale metabolic model of an organism or community that the file does not name: 12 reactions and 8 genes.
The model file names no subsystems; reactions are grouped by the subsystem or pathway that their identifiers have in BiGG, VMH, KEGG or MetaCyc, so a group may be only a fragment of its pathway.

reaction | equation | compartment | EC | gene rule | PMID
Bacteroid_ARABDI | Bacteroid_arab__D <-> Bacteroid_rbl__D | cytosol | - | - | -
Bacteroid_RBK_D | Bacteroid_atp + Bacteroid_rbl__D -> Bacteroid_adp + Bacteroid_ru5p__D | cytosol | - | Bacteroid_blr3226 | -
Bacteroid_RBK_L1 | Bacteroid_atp + Bacteroid_rbl__L <-> Bacteroid_adp + Bacteroid_h + Bacteroid_ru5p__L | cytosol | - | - | -
Bacteroid_XYLK | Bacteroid_atp + Bacteroid_xylu__D <-> Bacteroid_adp + Bacteroid_h + Bacteroid_xu5p__D | cytosol | - | Bacteroid_bll5785 or Bacteroid_blr1119 | -
Bacteroid_EDA | Bacteroid_2ddg6p + Bacteroid_h <-> Bacteroid_g3p + Bacteroid_pyr | cytosol | - | Bacteroid_blr3923 | -
Bacteroid_MANAO | Bacteroid_mana + Bacteroid_nad <-> Bacteroid_fruur + Bacteroid_h + Bacteroid_nadh | cytosol | - | Bacteroid_blr6836 | -
Bacteroid_GUI1 | Bacteroid_glcur <-> Bacteroid_fruur | cytosol | - | - | -
Bacteroid_RBP4E | Bacteroid_ru5p__L <-> Bacteroid_xu5p__D | cytosol | - | - | -
Bacteroid_ARAI | Bacteroid_arab__L <-> Bacteroid_rbl__L | cytosol | - | - | -
Bacteroid_MNNH | Bacteroid_mana <-> Bacteroid_2ddglcn + Bacteroid_h2o | cytosol | - | Bacteroid_bll6830 | -
Bacteroid_DDGLK | Bacteroid_2ddglcn + Bacteroid_atp -> Bacteroid_2ddg6p + Bacteroid_adp + Bacteroid_h | cytosol | - | Bacteroid_blr3922 | -
Bacteroid_XYLI1 | Bacteroid_xyl__D <-> Bacteroid_xylu__D | cytosol | - | Bacteroid_blr1120 | -

Genes: Bacteroid_blr3922, Bacteroid_blr3923, Bacteroid_blr6836, Bacteroid_bll6830, Bacteroid_blr3226, Bacteroid_blr1120, Bacteroid_bll5785, Bacteroid_blr1119

Subsystem: bja00040